One subsystem of AGORA2 Salmonella enterica subsp enterica serovar Paratyphi A str ZJ98 53, a genome-scale metabolic model of Salmonella enterica subsp enterica serovar Paratyphi A str ZJ98 53, version 2.01: 28 reactions and 29 genes.

1. 5-dehydro-D-gluconate reductase, EC 1.1.1.69
   5-Dehydro-D-gluconate + H+ + NADPH ⇌ D-gluconate + NADP+  (cytosol)
   Genes: ZJSPA_RS25995

2. gluconokinase, EC 2.7.1.12
   ATP + D-gluconate → 6-Phospho-D-gluconate + ADP + H+  (cytosol)
   Genes: ZJSPA_RS21960 or ZJSPA_RS26005

3. 6-phosphogluconate dehydratase, EC 4.2.1.12
   6-Phospho-D-gluconate → 2-Dehydro-3-deoxy-D-gluconate 6-phosphate + H2O  (cytosol)
   Genes: 1072572.3.978_2.peg or 1072572.3.979_2.peg

4. 2-dehydro-3-deoxy-phosphogluconate aldolase, EC 4.1.2.14
   2-Dehydro-3-deoxy-D-gluconate 6-phosphate → Glyceraldehyde 3-phosphate + Pyruvate  (cytosol)

5. Transaldolase, EC 2.2.1.2
   Glyceraldehyde 3-phosphate + Sedoheptulose 7-phosphate ⇌ D-Erythrose 4-phosphate + D-Fructose 6-phosphate  (cytosol)
   Genes: 1072572.3.367_41.peg or 1072572.3.4150_41.peg or 1072572.3.4621_41.peg

6. Sedoheptulose 1,7-bisphosphate D-glyceraldehyde-3-phosphate-lyase, EC 4.1.2.13
   Sedoheptulose 1,7-bisphosphate ⇌ Dihydroxyacetone phosphate + D-Erythrose 4-phosphate  (cytosol)
   Genes: ZJSPA_RS19820 or ZJSPA_RS10085

7. Transketolase, EC 2.2.1.1
   D-Erythrose 4-phosphate + D-xylulose 5-phosphate(2-) ⇌ D-Fructose 6-phosphate + Glyceraldehyde 3-phosphate  (cytosol)
   Genes: 1072572.3.3043_42.peg or 1072572.3.366_42.peg or 1072572.3.501_44.peg or 1072572.3.502_43.peg

8. Transketolase, EC 2.2.1.1
   alpha-D-Ribose 5-phosphate + D-xylulose 5-phosphate(2-) ⇌ Glyceraldehyde 3-phosphate + Sedoheptulose 7-phosphate  (cytosol)
   Genes: 1072572.3.3043_42.peg or 1072572.3.366_42.peg or 1072572.3.501_44.peg or 1072572.3.502_43.peg

9. ATPSedoheptulose 7-phosphate 1-phosphotransferase, EC 2.7.1.11
   ATP + Sedoheptulose 7-phosphate → ADP + H+ + Sedoheptulose 1,7-bisphosphate  (cytosol)
   Genes: ZJSPA_RS24325

10. Phosphogluconate Dehydrogenase, EC 1.1.1.351, 1.1.1.44
   6-Phospho-D-gluconate + NADP+ → CO2 + NADPH + D-ribulose 5-phosphate(2-)  (cytosol)
   Genes: 1072572.3.778_18.peg

11. Ribulose 5-Phosphate 3-Epimerase, EC 5.1.3.1
   D-ribulose 5-phosphate(2-) ⇌ D-xylulose 5-phosphate(2-)  (cytosol)
   Genes: ZJSPA_RS24400 or ZJSPA_RS21745

12. Ribose-5-Phosphate Isomerase, EC 5.3.1.6
   alpha-D-Ribose 5-phosphate ⇌ D-ribulose 5-phosphate(2-)  (cytosol)
   Genes: ZJSPA_RS19795

13. Deoxyribokinase, EC 2.7.1.15
   ATP + 2-deoxy-D-ribose → 2-deoxy-D-ribose 5-phosphate(2-) + ADP + H+  (cytosol)
   Genes: ZJSPA_RS23050 or ZJSPA_RS23390

14. Deoxyribose-Phosphate Aldolase, EC 4.1.2.4
   2-deoxy-D-ribose 5-phosphate(2-) → Acetaldehyde + Glyceraldehyde 3-phosphate  (cytosol)

15. 2-Deoxy-D-Ribose 1-Phosphate 1, 5-Phosphomutase Ec:5.4.2.7
   2-Deoxy-D-ribose 1-phosphate ⇌ 2-deoxy-D-ribose 5-phosphate(2-)  (cytosol)
   Genes: ZJSPA_RS26420

16. glucose 6-phosphate dehydrogenase
   D-Glucose 6-phosphate + NADP+ → 6-phospho-D-glucono-1,5-lactone + H+ + NADPH  (cytosol)
   Genes: ZJSPA_RS11255

17. 6-Phosphogluconolactonase, EC 3.1.1.31
   6-phospho-D-glucono-1,5-lactone + H2O → 6-Phospho-D-gluconate + H+  (cytosol)
   Genes: 1072572.3.2053_32.peg

18. Glucose dehydrogenase (ubiquinone-8 as acceptor), periplasmatic
   D-glucose [periplasm] + H2O [periplasm] + Ubiquinone-8 [cytosol] → D-gluconate [periplasm] + H+ [periplasm] + Ubiquinol-8 [cytosol]

19. beta-D-Glucose:quinone 1-oxoreductase (menaquinone)
   beta D-glucose + Menaquinone 8 ⇌ Gluconolactone + Menaquinol 8  (cytosol)
   Genes: 1072572.3.127_17.peg

20. beta-D-Glucose:quinone 1-oxoreductase (ubiquinone), irreversible
   beta D-glucose + Ubiquinone-8 → Gluconolactone + Ubiquinol-8  (cytosol)
   Genes: 1072572.3.127_17.peg

21. L-idonate 5-dehydrogenase, EC 1.1.1.264
   5-Dehydro-D-gluconate + H+ + NADH ⇌ L-Idonate + NAD+  (cytosol)
   Genes: ZJSPA_RS26000

22. L-indonate 5-dehydrogenase (NADP), EC 1.1.1.264
   5-Dehydro-D-gluconate + H+ + NADPH → L-Idonate + NADP+  (cytosol)
   Genes: ZJSPA_RS26000

23. Phosphopentomutase, EC 5.4.2.-, 5.4.2.2, 5.4.2.7
   alpha-D-Ribose 1-phosphate ⇌ alpha-D-Ribose 5-phosphate  (cytosol)
   Genes: ZJSPA_RS26420

24. Phosphoribosylpyrophosphate Synthetase, EC 2.7.6.1
   ATP + alpha-D-Ribose 5-phosphate ⇌ AMP + H+ + 5-Phospho-alpha-D-ribose 1-diphosphate  (cytosol)
   Genes: ZJSPA_RS11730

25. Ribokinase, EC 2.7.1.15
   ATP + D-ribose → ADP + H+ + alpha-D-Ribose 5-phosphate  (cytosol)
   Genes: ZJSPA_RS23390 or ZJSPA_RS23050

26. D-Ribulokinase, EC 2.7.1.47
   ATP + D-ribulose → ADP + H+ + D-ribulose 5-phosphate(2-)  (cytosol)
   Genes: ZJSPA_RS07290

27. L-ribulokinase (L-ribulose), EC 2.7.1.16
   ATP + L-Ribulose → ADP + H+ + L-Ribulose 5-phosphate  (cytosol)
   Genes: ZJSPA_RS07290

28. Xylulokinase, EC 2.7.1.17
   ATP + D-xylulose → ADP + H+ + D-xylulose 5-phosphate(2-)  (cytosol)
   Genes: ZJSPA_RS22465

Genes: ZJSPA_RS25995, ZJSPA_RS23050, ZJSPA_RS23390, 1072572.3.978_2.peg, 1072572.3.979_2.peg, ZJSPA_RS19820, ZJSPA_RS10085, ZJSPA_RS11255, 1072572.3.778_18.peg, ZJSPA_RS21960, ZJSPA_RS26005, 1072572.3.127_17.peg, ZJSPA_RS26000, ZJSPA_RS24325, 1072572.3.2053_32.peg, ZJSPA_RS26420, ZJSPA_RS11730, ZJSPA_RS07290, ZJSPA_RS24400, ZJSPA_RS21745, ZJSPA_RS19795, 1072572.3.367_41.peg, 1072572.3.4150_41.peg, 1072572.3.4621_41.peg, 1072572.3.3043_42.peg, 1072572.3.366_42.peg, 1072572.3.501_44.peg, 1072572.3.502_43.peg, ZJSPA_RS22465

Subsystem: Pentose phosphate pathway